One subsystem of Model Exported from COBRA Toolbox (ashi198/GSMM_internship), a genome-scale metabolic model of an organism or community that the file does not name: 21 reactions and 20 genes.

1. 5-amino-1-(5-phospho-D-ribosyl)imidazole formate-lyase (decarboxylating, 4-amino-2-methyl-5-phosphomethylpyrimidine-forming)
   S-Adenosyl-L-methionine + Aminoimidazole ribotide <=> Formate + L-Methionine + CO + 4-Amino-2-methyl-5-(phosphooxymethyl)pyrimidine + 5'-Deoxyadenosine  (unknownCompartment1)
   Genes: WP_102300306.1
   Note: Included by getKEGGModelForOrganism (using HMMs)

2. N-formyl-4-amino-5-aminomethyl-2-methylpyrimidine amidohydrolase
   H2O + N-Formyl-4-amino-5-aminomethyl-2-methylpyrimidine <=> Formate + 4-Amino-5-aminomethyl-2-methylpyrimidine  (unknownCompartment1)
   Genes: WP_102296366.1
   Note: Included by getKEGGModelForOrganism (using HMMs)

3. 4-amino-5-aminomethyl-2-methylpyrimidine aminohydrolase
   H2O + 4-Amino-5-aminomethyl-2-methylpyrimidine <=> Ammonia + 4-Amino-5-hydroxymethyl-2-methylpyrimidine  (unknownCompartment1)
   Genes: WP_017109110.1
   Note: Included by getKEGGModelForOrganism (using HMMs)

4. Thiamin hydrolase
   H2O + Thiamine <=> H+ + 4-Amino-5-hydroxymethyl-2-methylpyrimidine + 5-(2-Hydroxyethyl)-4-methylthiazole  (unknownCompartment1)
   Genes: WP_017109110.1
   Note: Included by getKEGGModelForOrganism (using HMMs)

5. ATP:4-amino-5-hydroxymethyl-2-methylpyrimidine 5-phosphotransferase
   ATP + 4-Amino-5-hydroxymethyl-2-methylpyrimidine <=> ADP + 4-Amino-2-methyl-5-(phosphooxymethyl)pyrimidine  (unknownCompartment1)
   Genes: WP_102300305.1 or WP_102300171.1
   Note: Included by getKEGGModelForOrganism (using HMMs)

6. ATP:4-amino-2-methyl-5-phosphomethylpyrimidine phosphotransferase
   ATP + 4-Amino-2-methyl-5-(phosphooxymethyl)pyrimidine <=> ADP + 4-Amino-5-hydroxymethyl-2-methylpyrimidine diphosphate  (unknownCompartment1)
   Genes: WP_102300305.1 or WP_102300171.1
   Note: Included by getKEGGModelForOrganism (using HMMs)

7. 2-methyl-4-amino-5-hydroxymethylpyrimidine-diphosphate:4-methyl-5-(2-phosphoethyl)-thiazole 2-methyl-4-aminopyridine-5-methenyltransferase
   4-Methyl-5-(2-phosphooxyethyl)thiazole + 4-Amino-5-hydroxymethyl-2-methylpyrimidine diphosphate <=> Diphosphate + Thiamin monophosphate  (unknownCompartment1)
   Genes: WP_102300166.1 or WP_102300305.1 or WP_102300171.1
   Note: Included by getKEGGModelForOrganism (using HMMs)

8. Thiamin diphosphate phosphohydrolase
   H2O + Thiamin diphosphate <=> Orthophosphate + Thiamin monophosphate  (unknownCompartment1)
   Genes: WP_065111497.1
   Note: Included by getKEGGModelForOrganism (using HMMs)

9. ATP:thiamin-phosphate phosphotransferase
   ATP + Thiamin monophosphate <=> ADP + Thiamin diphosphate  (unknownCompartment1)
   Genes: WP_017633415.1
   Note: Included by getKEGGModelForOrganism (using HMMs)

10. ADP:thiamin-diphosphate phosphotransferase
   ADP + Thiamin diphosphate <=> AMP + Thiamin triphosphate  (unknownCompartment1)
   Genes: WP_009847341.1
   Note: Included by getKEGGModelForOrganism (using HMMs)

11. ATP:thiamine phosphotransferase
   ATP + Thiamine <=> ADP + Thiamin monophosphate  (unknownCompartment1)
   Genes: WP_102300265.1
   Note: Included by getKEGGModelForOrganism (using HMMs)

12. thiamin monophosphate phosphohydrolase
   H2O + Thiamin monophosphate <=> Orthophosphate + Thiamine  (unknownCompartment1)
   Genes: WP_102299588.1 or WP_065111497.1
   Note: Included by getKEGGModelForOrganism (using HMMs)

13. 2-methyl-4-amino-5-hydroxymethylpyrimidine-diphosphate:2-(2-carboxy-4-methylthiazol-5-yl)ethyl phosphate 2-methyl-4-aminopyrimidine-5-methenyltransferase
   4-Amino-5-hydroxymethyl-2-methylpyrimidine diphosphate + 2-(2-Carboxy-4-methylthiazol-5-yl)ethyl phosphate <=> CO2 + Diphosphate + Thiamin monophosphate  (unknownCompartment1)
   Genes: WP_102300166.1 or WP_102300305.1 or WP_102300171.1
   Note: Included by getKEGGModelForOrganism (using HMMs)

14. ATP:4-methyl-5-(2-hydroxyethyl)thiazole 2-phosphotransferase
   ATP + 5-(2-Hydroxyethyl)-4-methylthiazole <=> ADP + 4-Methyl-5-(2-phosphooxyethyl)thiazole  (unknownCompartment1)
   Genes: WP_102300168.1
   Note: Included by getKEGGModelForOrganism (using HMMs)

15. L-tyrosine 4-methylphenol-lyase (2-iminoacetate-forming)
   S-Adenosyl-L-methionine + Reduced acceptor + L-Tyrosine <=> Acceptor + L-Methionine + 4-Cresol + 5'-Deoxyadenosine + Iminoglycine  (unknownCompartment1)
   Genes: WP_102300301.1
   Note: Included by getKEGGModelForOrganism (using HMMs)

16. [enzyme]-S-sulfanyl-L-cysteine:adenylyl-[sulfur-carrier protein] sulfurtransferase
   Reduced acceptor + [Enzyme]-S-sulfanylcysteine + Adenylyl-[sulfur-carrier protein] <=> AMP + Acceptor + [Enzyme]-cysteine + Thiocarboxy-[sulfur-carrier protein]  (unknownCompartment1)
   Genes: WP_102300246.1 or WP_102300304.1 or WP_102296314.1 or WP_102300267.1
   Note: Included by getKEGGModelForOrganism (using HMMs)

17. L-cysteine:[enzyme]-cysteine sulfurtransferase
   L-Cysteine + [Enzyme]-cysteine <=> L-Alanine + [Enzyme]-S-sulfanylcysteine  (unknownCompartment1)
   Genes: WP_009848287.1
   Note: Included by getKEGGModelForOrganism (using HMMs)

18. 1-deoxy-D-xylulose 5-phosphate:thiol sulfurtransferase
   1-Deoxy-D-xylulose 5-phosphate + Iminoglycine + Thiocarboxy-[sulfur-carrier protein] <=> 2 H2O + Sulfur-carrier protein + 2-[(2R,5Z)-2-Carboxy-4-methylthiazol-5(2H)-ylidene]ethyl phosphate  (unknownCompartment1)
   Genes: WP_102300302.1
   Note: Included by getKEGGModelForOrganism (using HMMs)

19. ATP:[sulfur-carrier protein] adenylyltransferase
   ATP + Sulfur-carrier protein <=> Diphosphate + Adenylyl-[sulfur-carrier protein]  (unknownCompartment1)
   Genes: WP_102300304.1 or WP_102296314.1
   Note: Included by getKEGGModelForOrganism (using HMMs)

20. 2-(2-carboxy-4-methylthiazol-5-yl)ethyl phosphate isomerase
   2-[(2R,5Z)-2-Carboxy-4-methylthiazol-5(2H)-ylidene]ethyl phosphate <=> 2-(2-Carboxy-4-methylthiazol-5-yl)ethyl phosphate  (unknownCompartment1)
   Genes: WP_102300166.1
   Note: Included by getKEGGModelForOrganism (using HMMs)

21. 1-Deoxy-D-xylulose-5-phosphate pyruvate-lyase (carboxylating)
   Pyruvate + D-Glyceraldehyde 3-phosphate <=> CO2 + 1-Deoxy-D-xylulose 5-phosphate  (unknownCompartment1)
   Genes: WP_004734403.1
   Note: Included by getKEGGModelForOrganism (using HMMs)

Subsystem: Thiamine metabolism